One subsystem of metaCyc (sthiele/pyasp), a genome-scale metabolic model of an organism or community that the file does not name: 3 reactions.
The model file names no subsystems; reactions are grouped by the subsystem or pathway that their identifiers have in BiGG, VMH, KEGG or MetaCyc, so a group may be only a fragment of its pathway.

- NAD+: C21H26N7O14P2 + L-carnitine: C7H15NO3 ⇌ 3-dehydrocarnitine: C7H13NO3 + NADH: C21H27N7O14P2 + H+: H in the CCO-CYTOSOL. Carnitine:NAD+ 3-oxidoreductase, no gene assigned.
- H+: H + 3-dehydrocarnitine: C7H13NO3 ⇌ trimethylaminoacetone: C6H14NO + CO2: CO2 in the CCO-CYTOSOL. RXN-5881, no gene assigned.
- trimethylaminoacetone: C6H14NO + 3 H2O: H2O ⇌ 9 H+: H + glycine betaine: C5H11NO2 + CO2: CO2 in the CCO-CYTOSOL. RXN-5882, no gene assigned.

Subsystem: L-carnitine degradation II